Folate biosynthesis in Clostridium taeniosporum
Subsystem of 394958.0 (lanl/friendlyNets), a genome-scale metabolic model of Clostridium taeniosporum. It holds 7 reactions and 6 genes.
The model file names no subsystems; reactions are grouped by the subsystem or pathway that their identifiers have in BiGG, VMH, KEGG or MetaCyc, so a group may be only a fragment of its pathway.

- L-Glutamine + Chorismate <-> ADC + L-Glutamate in the cytosol. chorismate:L-glutamine aminotransferase (EC 2.6.1.85), encoded by WP_069678810.1 or WP_069678811.1.
- Dihydropteroate + ATP + L-Glutamate -> ADP + Phosphate + H+ + Dihydrofolate in the cytosol. 7,8-dihydropteroate:L-glutamate ligase (ADP-forming) (EC 6.3.2.12, 6.3.2.17), encoded by WP_069680138.1 and WP_069680138.1.
- ATP + L-Glutamate + Tetrahydrofolate -> THF-L-glutamate + ADP + Phosphate + H+ in the cytosol. Tetrahydrofolate:L-glutamate gamma-ligase (ADP-forming) (EC 6.3.2.17), encoded by WP_069680138.1.
- H2O + GTP -> Formamidopyrimidine nucleoside triphosphate in the cytosol. GTP 8,9-hydrolase (EC 3.5.4.16), encoded by WP_069679847.1.
- Formamidopyrimidine nucleoside triphosphate + H2O <-> 2,5-Diaminopyrimidine nucleoside triphosphate + Formate + H+ in the cytosol. formamidopyrimidine nucleoside triphosphate amidohydrolase (EC 3.5.4.16), encoded by WP_069679847.1.
- 2,5-Diaminopyrimidine nucleoside triphosphate <-> 2,5-Diamino-6-(5'-triphosphoryl-3',4'-trihydroxy-2'-oxopentyl)- amino-4-oxopyrimidine in the cytosol. 2,5-Diaminopyrimidine nucleoside triphosphate mutase (EC 3.5.4.16), encoded by WP_069678801.1 or WP_069679847.1.
- 2,5-Diamino-6-(5'-triphosphoryl-3',4'-trihydroxy-2'-oxopentyl)- amino-4-oxopyrimidine -> 7,8-Dihydroneopterin 3'-triphosphate + H2O in the cytosol. 2-Amino-4-hydroxy-6-(erythro-1,2,3-trihydroxypropyl) dihydropteridine triphosphate hydrolase (EC 3.5.4.16), encoded by WP_069679157.1 or WP_069679847.1.